Citrate cycle (TCA cycle) in Clostridium difficile (strain CD196)
Subsystem of Path2Models BMID000000140775, a genome-scale metabolic model of Clostridium difficile (strain CD196). It holds 18 reactions and 28 genes.
The model assigns no subsystems; reactions are grouped by the KEGG pathway of their KEGG reaction, so a group may be only a fragment of its pathway. Arrows are two-way because the pipeline did not curate directions.

1. (S)-malate hydro-lyase (fumarate-forming), EC 4.2.1.2
   H2O + fumarate(2-) ⇌ (S)-malate  (intracellular)
   Genes: CD196_0876 or CD196_0877 or MetaCyc_GJED_959_MONOMER or MetaCyc_GJED_960_MONOMER
   KEGG R01082

2. (S)-malate:NAD+ oxidoreductase, EC 1.1.1.299, 1.1.1.37, 1.1.1.38
   H(+) + NADH(2-) + oxaloacetate ⇌ NAD(+) + (S)-malate  (intracellular)
   Genes: MetaCyc_GJED_2110_MONOMER
   KEGG R00342

3. enzyme N6-(dihydrolipoyl)lysine:NAD+ oxidoreductase, EC 1.8.1.4
   H(+) + NADH(2-) + Enzyme N6-(lipoyl)lysine ⇌ dihydrolipoylprotein + NAD(+)  (intracellular)
   Genes: CD196_0040 or CD196_0669 or CD196_0127 or CD196_0128 or CD196_0129 or CD196_0130 or CD196_2060 or CD196_2061 or CD196_2063 or CD196_0037 or CD196_0038 or CD196_0039
   KEGG R07618

4. acetyl-CoA:enzyme N6-(dihydrolipoyl)lysine S-acetyltransferase, EC 2.3.1.12
   dihydrolipoylprotein + acetyl-CoA(4-) ⇌ CoA + [Dihydrolipoyllysine-residue acetyltransferase] S-acetyldihydrolipoyllysine  (intracellular)
   Genes: CD196_0039 or CD196_0037 or CD196_0038 or CD196_0040 or CD196_0669
   KEGG R02569

5. R03270, EC 1.2.4.1
   H(+) + [Dihydrolipoyllysine-residue acetyltransferase] S-acetyldihydrolipoyllysine + Thiamine diphosphate ⇌ 2-Hydroxyethyl-ThPP + Enzyme N6-(lipoyl)lysine  (intracellular)
   Genes: CD196_0037 or CD196_0038 or CD196_0039 or CD196_0040 or CD196_0669
   KEGG R03270

6. pyruvate:thiamin diphosphate acetaldehydetransferase (decarboxylating), EC 1.2.4.1, 2.2.1.6, 4.1.1.1
   H(+) + H(+) + pyruvate + Thiamine diphosphate ⇌ CO(2) + 2-Hydroxyethyl-ThPP  (intracellular)
   Genes: CD196_0037 or CD196_0038 or CD196_1437 or CD196_0039 or CD196_0040 or CD196_0669
   KEGG R00014

7. 2-oxoglutarate:ferredoxin oxidoreductase (decarboxylating), EC 1.2.7.3
   2 H(+) + CO(2) + 2 reduced ferredoxin + succinyl-CoA(5-) ⇌ CoA + 2 oxidized ferredoxin + 2-oxoglutarate  (intracellular)
   Genes: CD196_0127 or CD196_0128 or CD196_0129 or CD196_0130 or CD196_2060 or CD196_2061 or CD196_2063 or CD196_0040 or CD196_0669
   KEGG R01197

8. Isocitrate:NAD+ oxidoreductase (decarboxylating), EC 1.1.1.286, 1.1.1.41
   NAD(+) + isocitrate(3-) ⇌ NADH(2-) + CO(2) + 2-oxoglutarate  (intracellular)
   Genes: CD196_0783
   KEGG R00709

9. R00621, EC 1.2.4.2
   2 H(+) + 2-oxoglutarate + Thiamine diphosphate ⇌ CO(2) + 3-Carboxy-1-hydroxypropyl-ThPP  (intracellular)
   Genes: CD196_0040 or CD196_0127 or CD196_0128 or CD196_0129 or CD196_0130 or CD196_0669 or CD196_2060 or CD196_2061 or CD196_2063
   KEGG R00621

10. R03316, EC 1.2.4.2
   [Dihydrolipoyllysine-residue succinyltransferase] S-succinyldihydrolipoyllysine + Thiamine diphosphate ⇌ 3-Carboxy-1-hydroxypropyl-ThPP + Enzyme N6-(lipoyl)lysine  (intracellular)
   Genes: CD196_0040 or CD196_0127 or CD196_0128 or CD196_0129 or CD196_0130 or CD196_0669 or CD196_2060 or CD196_2061 or CD196_2063
   KEGG R03316

11. pyruvate:ferredoxin 2-oxidoreductase (CoA-acetylating), EC 1.2.7.-, 1.2.7.1
   H(+) + CO(2) + reduced ferredoxin + acetyl-CoA(4-) ⇌ CoA + oxidized ferredoxin + pyruvate  (intracellular)
   Genes: CD196_2523 or CD196_0037 or CD196_0038 or CD196_0039 or CD196_0040 or CD196_0669 or CD196_0706 or CD196_0973 or CD196_3097
   KEGG R01196

12. Pyruvate:carbon-dioxide ligase (ADP-forming), EC 6.4.1.1
   pyruvate + ATP + bicarbonate ⇌ H(+) + oxaloacetate + ADP + phosphate  (intracellular)
   Genes: CD196_0022 or MetaCyc_GJED_72_MONOMER
   KEGG R00344

13. acetyl-CoA:oxaloacetate C-acetyltransferase (thioester-hydrolysing), EC 2.3.3.1, 2.3.3.3, 4.1.3.7
   H2O + acetyl-CoA(4-) + oxaloacetate ⇌ H(+) + CoA + citrate  (intracellular)
   KEGG R00351

14. citrate hydro-lyase (cis-aconitate-forming), EC 4.2.1.3, 4.2.1.4
   H2O + cis-aconitate(3-) ⇌ citrate  (intracellular)
   Genes: CD196_0782 or MetaCyc_GJED_866_MONOMER
   KEGG R01325

15. oxalosuccinate carboxy-lyase (2-oxoglutarate-forming), EC 1.1.1.41, 1.1.1.42, 4.1.1.-
   H(+) + oxalatosuccinate(3-) ⇌ CO(2) + 2-oxoglutarate  (intracellular)
   Genes: CD196_0783 or MetaCyc_GJED_867_MONOMER
   KEGG R00268

16. succinyl-CoA:enzyme N6-(dihydrolipoyl)lysine S-succinyltransferase, EC 2.3.1.61
   dihydrolipoylprotein + succinyl-CoA(5-) ⇌ CoA + [Dihydrolipoyllysine-residue succinyltransferase] S-succinyldihydrolipoyllysine  (intracellular)
   Genes: CD196_0040 or CD196_0127 or CD196_0128 or CD196_0129 or CD196_0130 or CD196_0669 or CD196_2060 or CD196_2061 or CD196_2063
   KEGG R02570

17. isocitrate hydro-lyase (cis-aconitate-forming), EC 4.2.1.3
   H2O + cis-aconitate(3-) ⇌ isocitrate(3-)  (intracellular)
   Genes: CD196_0782
   KEGG R01900

18. Isocitrate:NADP+ oxidoreductase, EC 1.1.1.42
   H(+) + oxalatosuccinate(3-) + NADPH ⇌ NADP(+) + isocitrate(3-)  (intracellular)
   Genes: CD196_0783
   KEGG R01899